AGORA 1.03 Enterococcus asini ATCC 700915: Vitamin B6 metabolism
Organism: Enterococcus asini ATCC 700915
7 reactions and 8 genes.

1. Erythrose 4-phosphate dehydrogenase (E4PD), EC 1.2.1.72
   D-Erythrose 4-phosphate + H2O + NAD+ ⇌ 4-Phospho-D-erythronate + 2 H+ + NADH  (cytosol)
   Genes: 1158606.3.peg.2307 or 1158606.3.peg.485

2. Erythronate 4-phosphate (4per) dehydrogenase (PERD), EC 1.1.1.290
   4-Phospho-D-erythronate + NAD+ ⇌ H+ + NADH + 2-Oxo-3-hydroxy-4-phosphobutanoate  (cytosol)
   Genes: 1158606.3.peg.1266 or 1158606.3.peg.85 or 1158606.3.peg.938

3. O-Phospho-4-hydroxy-L-threonine:2-oxoglutarate aminotransferase (OHPBAT), EC 2.6.1.52
   L-glutamate(1-) + 2-Oxo-3-hydroxy-4-phosphobutanoate ⇌ 2-Oxoglutarate + O-Phospho-4-hydroxy-L-threonine  (cytosol)
   Genes: 1158606.3.peg.86

4. 4-Hydroxy-L-threonine synthase (4HTHRS), EC 4.2.3, 4.2.3.1
   H2O + O-Phospho-4-hydroxy-L-threonine → 4-Hydroxy-L-threonine + phosphate  (cytosol)
   Genes: g.30358.CDS.1804

5. Pyridoxamine Kinase (PYDAMK), EC 2.7.1.35
   ATP + Pyridoxamine → ADP + H+ + Pyridoxamine 5-phosphate  (cytosol)
   Genes: g.30358.CDS.1963

6. Pyridoxal Kinase (PYDXK), EC 2.7.1.35
   ATP + Pyridoxal → ADP + H+ + Pyridoxal 5-phosphate  (cytosol)
   Genes: g.30358.CDS.1963

7. Pyridoxine Kinase (PYDXNK), EC 2.7.1.35
   ATP + Pyridoxine → ADP + H+ + Pyridoxine 5-phosphate  (cytosol)
   Genes: g.30358.CDS.1963

Genes: g.30358.CDS.1804, 1158606.3.peg.2307, 1158606.3.peg.485, 1158606.3.peg.86, 1158606.3.peg.1266, 1158606.3.peg.85, 1158606.3.peg.938, g.30358.CDS.1963